De Novo Triacylglycerol Biosynthesis TG(i-22:0/a-15:0/i-14:0) (SMP0107900, PW108941)

Organism: Rattus norvegicus
Category: Metabolic

Summary
A triglyceride (TG, triacylglycerol, TAG, or triacylglyceride) is an ester derived from glycerol and three fatty acids. Triglycerides are the main constituents of body fat in humans and other animals, as well as vegetable fat. They are also present in the blood to enable the bidirectional transference of adipose fat and blood glucose from the liver, and are a major component of human skin oils (Wikipedia). De novo biosynthesis of triglycerides is also known as the phosphatidic acid pathway, and it is mainly associated with the liver and adipose tissue. All membrane-localized enzymes are coloured dark green in the image. First, dihydroxyacetone phosphate (or glycerone phosphate) from glycolysis is used by the cytosolic enzyme glycerol-3-phosphate dehydrogenase [NAD(+)] to synthesize sn-glycerol 3-phosphate. Second, the mitochondrial outer membrane enzyme glycerol-3-phosphate acyltransferase esterifies an acyl-group to the sn-1 position of sn-glycerol 3-phosphate to form 1-acyl-sn-glycerol 3-phosphate (lysophosphatidic acid or LPA). The next three steps are localized to the endoplasmic reticulum membrane. The enzyme 1-acyl-sn-glycerol-3-phosphate acyltransferase converts LPA into phosphatidic acid (1,2-diacyl-sn-glycerol 3-phosphate) by esterifying an acyl-group to the sn-2 position of the glycerol backbone. Next, magnesium-dependent phosphatidate phosphatase catalyzes the conversion of phosphatidic acid into diacylglycerol. Last, the enzyme diacylglycerol O-acyltransferase synthesizes triacylglycerol from diacylglycerol and a fatty acyl-CoA.

Reactions
1. NADH + Dihydroxyacetone phosphate + Hydrogen Ion => NAD + Glycerol 3-phosphate; enzyme: Glycerol-3-phosphate dehydrogenase [NAD(+)], cytoplasmic (Gpd1l)
2. Isodocosanoyl-CoA + Glycerol 3-phosphate => Coenzyme A + LPA(i-22:0/0:0); enzyme: Glycerol-3-phosphate acyltransferase 2, mitochondrial (Gpat2)
3. Transport: LPA(i-22:0/0:0) [Mitochondrial Outer Membrane] => LPA(i-22:0/0:0) [Endoplasmic Reticulum Membrane]
4. Anteisopentadecanoyl-CoA + LPA(i-22:0/0:0) => Coenzyme A + PA(i-22:0/a-15:0); enzyme: 1-acylglycerol-3-phosphate O-acyltransferase 1
5. Water + PA(i-22:0/a-15:0) => DG(i-22:0/a-15:0/0:0) + Phosphate; enzyme: Lipin 2
6. DG(i-22:0/a-15:0/0:0) + Isotetradecanoyl-CoA => Coenzyme A + TG(i-22:0/a-15:0/i-14:0); enzyme: Diacylglycerol O-acyltransferase (Dgat1)

Linked pathways
Glycolysis via Dihydroxyacetone phosphate

Proteins
Glycerol-3-phosphate dehydrogenase [NAD(+)] (Gpd1l, D3ZAP9); Glycerol-3-phosphate acyltransferase 2, mitochondrial (Gpat2, D3ZI76); 1-acylglycerol-3-phosphate O-acyltransferase 1; Lipin 2; Diacylglycerol O-acyltransferase 1 (Dgat1, Q9ERM3)

Metabolites
Anteisopentadecanoyl-CoA; Coenzyme A; DG(i-22:0/a-15:0/0:0); Dihydroxyacetone phosphate; Glycerol 3-phosphate; Hydrogen Ion; Isodocosanoyl-CoA; Isotetradecanoyl-CoA; LPA(i-22:0/0:0); NAD; NADH; PA(i-22:0/a-15:0); Phosphate; TG(i-22:0/a-15:0/i-14:0); Water